Photosynthesis in an organism or community that the file does not name
Subsystem of NT5032 (franciscozorrilla/melanie_screen_GEMs), a genome-scale metabolic model of an organism or community that the file does not name. It holds 3 reactions and 1 gene.
The model file names no subsystems; reactions are grouped by the subsystem or pathway that their identifiers have in BiGG, VMH, KEGG or MetaCyc, so a group may be only a fragment of its pathway.

reaction | equation | compartment | EC | gene rule | PMID
FNOR: Ferredoxin---NADP+ reductase | H+ + NADP+ + 2 Reduced ferredoxin ⇌ NADPH + 2 Oxidized ferredoxin | cytosol | 1.18.1.2 | - | -
MEHLER: Mehler reaction | H+ + NADPH + 0.5 O2 → H2O + NADP+ | cytosol | 1.6.3.2 | NZ_CP075979_1_317 | -
SUCDpp_syn: Succinate dehydrogenase (periplasm) | Succinate [cytosol] + Plastoquinone [periplasm] → Fumarate [cytosol] + Plastoquinol [periplasm] | several | - | - | -